One subsystem of C_beijerinckii_791 (DriesClose/Validation-PaRMMoSaHN), a genome-scale metabolic model of an organism or community that the file does not name: 6 reactions and 5 genes.

reaction | equation | compartment | EC | gene rule | PMID
fumarate reductase | Fumarate + Menaquinol 8 -> Succinate + Menaquinone 8 | cytosol | 1.3.5.4 | HFBJIN_04425 and (HFBJIN_10700 or HFBJIN_10705) and HFBJIN_19330 and HFBJIN_21305 | -
fumarate reductase complex (i.e. FRD, involved in anaerobic respiration, repressed in aerobic respiration) | Succinate + Ubiquinone-8 -> Fumarate + Ubiquinol-8 | cytosol | 1.3.5.1 | HFBJIN_04425 | -
fumarate reductase | Fumarate + 2-Demethylmenaquinol 8 -> Succinate + 2-Demethylmenaquinone 8 | cytosol | 1.3.5.4 | HFBJIN_04425 and (HFBJIN_10700 or HFBJIN_10705) and HFBJIN_19330 and HFBJIN_21305 | -
Succinic dehydrogenase | Succinate + Ubiquinone-6 -> Fumarate + Ubiquinol-6 | cytosol | 1.3.5.1 | HFBJIN_04425 | -
succinate dehydrogenase (menaquinol 7:0 proton) | Fumarate [cytosol] + mql7 [extracellular space] <-> Succinate [cytosol] + Menaquinone 7 [extracellular space] | several | 1.3.5.4 | HFBJIN_04425 and (HFBJIN_10700 or HFBJIN_10705) and HFBJIN_19330 and HFBJIN_21305 | -
succinate dehydrogenase (methylmenaquinol 7: 0proton) | Fumarate [cytosol] + methymenaquinol 7 [extracellular space] -> Succinate [cytosol] + methylmenaquinone 7 [extracellular space] | several | 1.3.5.4 | HFBJIN_04425 and (HFBJIN_10700 or HFBJIN_10705) and HFBJIN_19330 and HFBJIN_21305 | -

Genes: HFBJIN_04425, HFBJIN_10700, HFBJIN_10705, HFBJIN_19330, HFBJIN_21305

Subsystem: hydrogen to fumarate electron transfer